# Alanine, aspartate and glutamate metabolism - Rickettsia massiliae AZT80
KEGG pathway rmi00250
Organism: Rickettsia massiliae AZT80 (Prokaryotes > Bacteria > Alphaproteobacteria > Rickettsia)
The steps and any description are KEGG's general ones. This genome's genes are matched to them by orthology.
Class: Metabolism > Amino acid metabolism

Reactions:
L-Glutamate <=> Ammonia + 2-Oxoglutarate. L-Glutamate + NAD+ + H2O <=> 2-Oxoglutarate + Ammonia + NADH + H+ (R00243, EC 1.4.1.2). Catalysed by glutamate dehydrogenase: RMB_02040.
L-Glutamate => L-Glutamine. ATP + L-Glutamate + Ammonia <=> ADP + Orthophosphate + L-Glutamine (R00253, EC 6.3.1.2). Catalysed by glutamine synthetase: RMB_04665.
L-Aspartate <=> Oxaloacetate. L-Aspartate + 2-Oxoglutarate <=> Oxaloacetate + L-Glutamate (R00355, EC 2.6.1.1). Catalysed by aspartate aminotransferase: RMB_00560.
